Ubiquinone and other terpenoid-quinone biosynthesis in Acinetobacter baumannii AB307 0294
Subsystem of AGORA2 Acinetobacter baumannii AB307 0294, a genome-scale metabolic model of Acinetobacter baumannii AB307 0294, version 2.01. It holds 23 reactions and 11 genes.

- 6-Amino-6-deoxyfutalosine + H2O => Futalosinate + Ammonium in the cytosol. Aminodeoxyfutalosine deaminase, encoded by 557600.4.2320.peg.
- Futalosinate + H2O => Dehypoxanthine futalosinate + Hypoxanthine in the cytosol. Futalosine hydrolase, encoded by 557600.4.2320.peg.
- 6-Amino-6-deoxyfutalosine + H2O => Adenine + Dehypoxanthine futalosinate + H+ in the cytosol. Aminodeoxyfutalosine nucleosidase, encoded by 557600.4.2320.peg.
- 2-Demethylmenaquinone 8 + S-Adenosyl-L-methionine <=> S-Adenosyl-L-homocysteine + H+ + Menaquinone 8 in the cytosol. S-adenosylmethione:2-demthylmenaquinone methyltransferase (menaquinone 8), encoded by 557600.4.1774.peg or 557600.4.3076.peg.
- S-Adenosyl-L-methionine + 2-Octaprenyl-3-methyl-5-hydroxy-6-methoxy-1,4-benzoquinone <=> S-Adenosyl-L-homocysteine + Ubiquinone-8 in the cytosol. 3-demethylubiquinone-9 3-o-methyltransferase (EC 2.1.1.64), encoded by 557600.4.3357_11.peg or 557600.4.3357_11.peg.
- chorismate => 4-hydroxybenzoate + Pyruvate in the cytosol. Chorismate pyruvate lyase (EC 4.1.3.40), encoded by 557600.4.1048_1.peg.
- 4-hydroxybenzoate + all-trans-Octaprenyl diphosphate => 3-Octaprenyl-4-hydroxybenzoate + Diphosphate in the cytosol. Hydroxybenzoate octaprenyltransferase (EC 2.5.1.39), encoded by 557600.4.1049_4.peg.
- 3-Octaprenyl-4-hydroxybenzoate + H+ => 2-Octaprenylphenol + CO2 in the cytosol. Octaprenyl-hydroxybenzoate decarboxylase (EC 4.1.1.-), encoded by 557600.4.3073_7.peg.
- 2-Octaprenylphenol + H+ + NADPH + O2 => 2-Octaprenyl-6-hydroxyphenol + H2O + NADP+ in the cytosol. R04987 (EC 1.14.13.-), encoded by 557600.4.2411.peg.
- 2-Octaprenyl-6-hydroxyphenol + S-Adenosyl-L-methionine => 2-Octaprenyl-6-methoxyphenol + S-Adenosyl-L-homocysteine + H+ in the cytosol. 2-octaprenyl-6-hydroxyphenol methylase (EC 2.1.1.222, 2.1.1.64), encoded by 557600.4.3357_11.peg or 557600.4.3357_11.peg.
- 2-Octaprenyl-6-methoxyphenol + O2 => 2-Octaprenyl-6-methoxy-1,4-benzoquinone + H2O in the cytosol. 2-octaprenyl-6-methoxyphenol hydroxylase (EC 1.14.13.-), encoded by 557600.4.2412.peg.
- 2-Octaprenyl-6-methoxyphenol + 2 ATP + 3 H2O + NAD+ => 2-Octaprenyl-6-methoxy-1,4-benzoquinol + 2 ADP + 3 H+ + NADH + 2 phosphate in the cytosol. 2-octaprenyl-6-methoxyphenol hydroxylase (anaerobic) (EC 1.14.13.-), no gene assigned.
- 2-Octaprenyl-6-methoxy-1,4-benzoquinol + S-Adenosyl-L-methionine => 2-Octaprenyl-3-methyl-6-methoxy- 1,4-benzoquinol + S-Adenosyl-L-homocysteine + H+ in the cytosol. 2-Octaprenyl-6-methoxy-benzoquinol methylase (EC 2.1.1.201), no gene assigned.
- 2-Octaprenyl-3-methyl-6-methoxy- 1,4-benzoquinol + 2 ATP + 3 H2O + NAD+ => 2-Octaprenyl-3-methyl-5-hydroxy-6-methoxy-1,4-benzoquinol + 2 ADP + 3 H+ + NADH + 2 phosphate in the cytosol. 2-Octaprenyl-3-methyl-6-methoxy-1,4-benzoquinol hydroxylase (anaerobic) (EC 1.14.13.-), no gene assigned.
- 2-Octaprenyl-3-methyl-5-hydroxy-6-methoxy-1,4-benzoquinol + S-Adenosyl-L-methionine => S-Adenosyl-L-homocysteine + H+ + Ubiquinol-8 in the cytosol. 3-Dimethylubiquinonol 3-methyltransferase (EC 2.1.1.64), no gene assigned.
- 2-Octaprenylphenol + 2 ATP + 3 H2O + NAD+ => 2-Octaprenyl-6-hydroxyphenol + 2 ADP + 3 H+ + NADH + 2 phosphate in the cytosol. 2-Octaprenylphenol hydroxylase (anaerobic), no gene assigned.
- 2-Oxoglutarate + H+ + Isochorismate <=> 2-Succinyl-6-hydroxy-2,4-cyclohexadiene-1-carboxylate + CO2 + Pyruvate in the cytosol. 2 succinyl 6 hydroxy 2 4 cyclohexadiene 1 carboxylate synthase (EC 4.2.99.20, 2.2.1.9), no gene assigned.
- 2-Succinyl-6-hydroxy-2,4-cyclohexadiene-1-carboxylate => H2O + o-Succinylbenzoate in the cytosol. O-succinylbenzoate-CoA synthase (EC 4.2.1.-), encoded by 557600.4.1215.peg.
- ATP + CoA + o-Succinylbenzoate => AMP + Diphosphate + O-Succinylbenzoyl-CoA in the cytosol. o-succinylbenzoate-CoA ligase (EC 6.2.1.26), no gene assigned.
- O-Succinylbenzoyl-CoA => CoA + 1,4-Dihydroxy-2-naphthoate in the cytosol. naphthoate synthase (EC 4.1.3.36), no gene assigned.
- 1,4-Dihydroxy-2-naphthoate + H+ + all-trans-Octaprenyl diphosphate => 2-Demethylmenaquinol 8 + CO2 + Diphosphate in the cytosol. 1,4-dihydroxy-2-naphthoate octaprenyltransferase (EC 2.5.1.74), no gene assigned.
- 2-Demethylmenaquinol 8 + S-Adenosyl-L-methionine => S-Adenosyl-L-homocysteine + H+ + Menaquinol 8 in the cytosol. S-adenosylmethione:2-demthylmenaquinole methyltransferase (menaquinone 8) (EC 2.1.1.163), no gene assigned.
- chorismate <=> Isochorismate in the cytosol. isochorismate synthase (EC 5.4.99.6), encoded by 557600.4.1027.peg.